Glyoxylate and dicarboxylate metabolism in Faecalicoccus pleomorphus
Subsystem of 1323.0 (lanl/friendlyNets), a genome-scale metabolic model of Faecalicoccus pleomorphus. It holds 5 reactions and 7 genes.
The model file names no subsystems; reactions are grouped by the subsystem or pathway that their identifiers have in BiGG, VMH, KEGG or MetaCyc, so a group may be only a fragment of its pathway.

- (R)-3-Hydroxybutanoyl-CoA <=> Crotonyl-CoA + H2O in the cytosol. (3R)-3-Hydroxybutanoyl-CoA hydro-lyase (EC 4.2.1.55), encoded by WP_117445313.1.
- NAD + Glycerate <=> Tartronate semialdehyde + NADH + H+ in the cytosol. (R)-Glycerate:NAD+ oxidoreductase (EC 1.1.1.60), encoded by WP_117445983.1.
- NADP + Glycerate <=> NADPH + H+ + Tartronate semialdehyde in the cytosol. (R)-Glycerate:NADP+ oxidoreductase (EC 1.1.1.60), encoded by WP_117445983.1.
- 2 H2O + O2 => 2 H2O2 in the cytosol. hydrogen-peroxide:hydrogen-peroxide oxidoreductase (EC 1.11.1.21, 1.11.1.6), encoded by WP_117446133.1.
- 4-Hydroxy-2-oxoglutarate <=> Pyruvate + Glyoxalate in the cytosol. 4-hydroxy-2-oxoglutarate glyoxylate-lyase (pyruvate-forming) (EC 4.1.3.16, 4.1.3.42), encoded by (WP_117446548.1 or WP_117445989.1 or WP_117445440.1 or WP_117447360.1) and (WP_117446548.1 or WP_117445989.1 or WP_117445440.1 or WP_117447360.1).

Genes: WP_117445313.1, WP_117445983.1, WP_117446133.1, WP_117446548.1, WP_117445989.1, WP_117445440.1, WP_117447360.1